Redox Metabolism in an organism or community that the file does not name
Subsystem of SRR9222409.asm1 (Gibbons-Lab/2021_microbiome_course_data), a genome-scale metabolic model of an organism or community that the file does not name. It holds 6 reactions and 6 genes.
The model file names no subsystems; reactions are grouped by the subsystem or pathway that their identifiers have in BiGG, VMH, KEGG or MetaCyc, so a group may be only a fragment of its pathway.

1. Aldehyde dehydrogenase  formaldehyde  NAD, EC 1.2.1.46
   Formaldehyde + H2O + NAD+ -> Formate + 2 H+ + NADH  (cytosol)
   Genes: k141_93_164

2. CYTBD2
   2 H+ [cytosol] + Menaquinol 8 [cytosol] + 0.5 O2 [cytosol] -> H2O [cytosol] + 2 H+ [extracellular space] + Menaquinone 8 [cytosol]
   Genes: k141_0_100 and k141_0_101

3. Nitronate Monooxygenase
   Ethanolamine + Reduced FMN + O2 -> Acetaldehyde + FMN C17H19N4O9P + Nitrite + 6 H+  (cytosol)
   Genes: k141_0_153 or k141_10_122

4. MNXR84814
   6 Reduced ferredoxin + 8 H+ + Sulfite -> 6 Oxidized ferredoxin + 3 H2O + Hydrogen sulfide  (cytosol)

5. CMCBTFL
   Carboxymycobactin T (R=8 carbon, final carbon is carboxyl group) [cytosol] + Iron (Fe3+) [extracellular space] -> Iron(III) chelated carboxymycobactin T (R=8 carbon, final carbon is carboxyl group) [cytosol]
   Genes: k141_9_163

6. CMCBTFU
   Iron(III) chelated carboxymycobactin T (R=8 carbon, final carbon is carboxyl group) -> Carboxymycobactin T (R=8 carbon, final carbon is carboxyl group) + Iron (Fe3+) + H+  (cytosol)
   Genes: k141_9_163